One subsystem of output_orthofinder_from_UTI89 (PaulineGHG/aucomana), a genome-scale metabolic model of an organism or community that the file does not name: 4 reactions and 6 genes.

1. bifunctional beta-ketoacyl-ACP synthase I/malonyl-ACP decarboxylase
   an oleoyl-[acp] + a malonyl-[acp] + H+ -> an (11Z)-3-oxo-icos-11-enoyl-[acp] + a soluble [acyl-carrier protein] + CO2  (cytosol)
   Genes: (ECIAI1_2400) or (ECIAI1_1126) or (ECIAI1_1130)

2. 3-oxoacyl-[acyl-carrier-protein] reductase
   an (11Z)-3-oxo-icos-11-enoyl-[acp] + NADPH + H+ -> a (3R,11Z)-3-hydroxy-icos-11-enoyl-[acp] + NADP+  (cytosol)
   Genes: ECIAI1_1128

3. 3-hydroxydecanoyl-[acyl-carrier-protein] dehydratase
   a (3R,11Z)-3-hydroxy-icos-11-enoyl-[acp] -> a (2E,11Z)-icosa-2,11-dienoyl-[acp] + H2O  (cytosol)
   Genes: ECIAI1_0995

4. enoyl-[acyl-carrier-protein] reductase (NADH)
   a (2E,11Z)-icosa-2,11-dienoyl-[acp] + NADH + H+ -> a gondoyl-[acp] + NAD+  (cytosol)
   Genes: ECIAI1_1313

Genes: ECIAI1_2400, ECIAI1_1126, ECIAI1_1130, ECIAI1_1128, ECIAI1_0995, ECIAI1_1313

Subsystem: gondoate biosynthesis (anaerobic)